One subsystem of Streptococcus pneumoniae R6 SEED model (ModelSEED/ProjectNotebooks), a genome-scale metabolic model of Streptococcus pneumoniae R6: 4 reactions and 5 genes.

1. ATP:acetate phosphotransferase, EC 2.7.2.1
   ATP + Acetate + H+ ⇌ ADP + Acetylphosphate  (cytosol)
   Genes: peg.1852

2. Orthophosphate:oxaloacetate carboxyl-lyase (phosphorylating), EC 4.1.1.31
   Phosphate + Oxaloacetate + 2 H+ ⇌ H2O + CO2 + Phosphoenolpyruvate  (cytosol)
   Genes: peg.974

3. Ethanol:NAD+ oxidoreductase, EC 1.1.1.1
   NAD + Ethanol ⇌ NADH + H+ + Acetaldehyde  (cytosol)
   Genes: peg.1668 or peg.2139 or peg.262

4. acetaldehyde:NAD+ oxidoreductase (CoA-acetylating), EC 1.2.1.10
   NAD + CoA + Acetaldehyde ⇌ NADH + Acetyl-CoA + H+  (cytosol)
   Genes: peg.2139

Subsystem: Fermentations: Mixed acid